GFM_TBepimetabat2973_SEED_model (celawson87/reverseEcology): genome-scale metabolic model of an organism or community that the file does not name
File TBepimetabat2973.xml in the GitHub repository celawson87/reverseEcology.

The model has 565 reactions, 727 metabolites and 295 genes. Metabolites by compartment: cytosol_0 651, extracellular_0 76.
The model file names no subsystems; reactions are grouped by the subsystem or pathway that their identifiers have in BiGG, VMH, KEGG or MetaCyc, so a group may be only a fragment of its pathway.

Subsystems (reactions, genes):
- Reactions with no subsystem: 175, 86
- Transport: 42, 36
- Exchange and demand reactions: 38, 0
- Purine metabolism: 35, 20
- Fatty acid biosynthesis: 24, 7
- Pyrimidine metabolism: 24, 19
- Fatty acid elongation: 18, 6
- Glycolysis / Gluconeogenesis: 15, 18
- Glycine, serine and threonine metabolism: 13, 11
- Histidine metabolism: 11, 13
- Folate biosynthesis: 10, 5
- Arginine and proline metabolism: 10, 11
- Valine, leucine and isoleucine degradation: 9, 9
- Lysine biosynthesis: 8, 7
- Porphyrin and chlorophyll metabolism: 8, 7
- Pentose phosphate pathway: 7, 6
- Alanine, aspartate and glutamate metabolism: 7, 7
- Vitamin B6 metabolism: 6, 5
- Nicotinate and nicotinamide metabolism: 6, 6
- Amino sugar and nucleotide sugar metabolism: 5, 4
- Citrate cycle (TCA cycle): 5, 5
- Terpenoid backbone biosynthesis: 5, 5
- Phenylalanine, tyrosine and tryptophan biosynthesis: 5, 5
- Peptidoglycan biosynthesis: 5, 3
- Riboflavin metabolism: 5, 3
- Thiamine metabolism: 4, 4
- Pantothenate and CoA biosynthesis: 4, 4
- One carbon pool by folate: 4, 2
- Fructose and mannose metabolism: 3, 4
- beta-Alanine metabolism: 3, 3
- Streptomycin biosynthesis: 3, 3
- Propanoate metabolism: 3, 1
- Fatty Acid Degradation: 3, 6
- Lysine degradation: 2, 6
- Phenylalanine metabolism: 2, 2
- Glycerophospholipid metabolism: 2, 2
- D-Glutamine and D-glutamate metabolism: 2, 2
- D-Alanine metabolism: 2, 2
- Cysteine and methionine metabolism: 2, 2
- Valine, leucine and isoleucine biosynthesis: 2, 1
- Carbon fixation in photosynthetic organisms: 2, 2
- Tryptophan metabolism: 2, 2
- Glycerolipid metabolism: 2, 5
- aerobic respiration I (cytochrome c): 2, 3
- Nitrogen metabolism: 2, 1
- Methane metabolism: 1, 1
- superpathway of chorismate metabolism: 1, 1
- Ubiquinone and other terpenoid-quinone biosynthesis: 1, 1
- Glutathione metabolism: 1, 1
- superpathway of phospholipid biosynthesis I (bacteria): 1, 1
- Tyrosine metabolism: 1, 1
- ATP biosynthesis: 1, 2
- Glyoxylate and dicarboxylate metabolism: 1, 1
- Pyruvate metabolism: 1, 1
- superpathway of histidine, purine, and pyrimidine biosynthesis: 1, 1
- Benzoate degradation: 1, 1
- Galactose metabolism: 1, 1
- Biotin metabolism: 1, 1
- enterobacterial common antigen biosynthesis: 1, 1
- rubber biosynthesis: 1, 1
- Carbon fixation pathways in prokaryotes: 1, 2
- aminopropanol phosphate biosynthesis II: 1, 0
- Tropane, piperidine and pyridine alkaloid biosynthesis: 1, 0

Biomass reaction GramNegativeBiomass auto biomass: 0.010648 Dianteisoheptadecanoylphosphatidylglycerol + 0.00309647 FAD + 0.00309647 2-Demethylmenaquinone 8 + 0.241799 L-Isoleucine + 0.50987 Glycine + 0.010648 Diisoheptadecanoylphosphatidylethanolamine + 0.00309647 NADP + 0.427934 L-Alanine + Protein biosynthesis + 0.0761465 L-Cysteine + 0.010648 Diisoheptadecanoylphosphatidylglycerol + 0.00309647 Zn2+ + 0.0250106 core oligosaccharide lipid A + 35.5403 H2O + 0.127801 L-Methionine + 0.154519 L-Phenylalanine + 0.0160207 dGTP + 0.0250106 Peptidoglycan polymer (n subunits) + 0.120677 L-Tyrosine + 0.00309647 CoA + 0.010648 Dianteisoheptadecanoylphosphatidylethanolamine + 0.00309647 Siroheme + 0.135407 GTP + 0.00309647 Cl- + 0.00309647 5-Methyltetrahydrofolate + 0.184355 L-Proline + 0.0908319 UTP + 0.00309647 Tetrahydrofolate + 0.00309647 Cu2+ + 0.352233 L-Valine + 0.010648 Stearoylcardiolipin (B. subtilis) + 0.00309647 10-Formyltetrahydrofolate + 0.375389 L-Leucine + 0.00309647 Spermidine + 0.00309647 Mn2+ + 0.00309647 Mg + 0.200831 L-Aspartate + 0.211073 L-Threonine + 0.285438 L-Lysine + 0.00309647 Putrescine + 0.00309647 Sulfate + 0.010648 Phosphatidylglycerol dioctadecanoyl + 0.010648 Isoheptadecanoylcardiolipin (B. subtilis) + 0.0792636 L-Histidine + 0.0472019 L-Tryptophan + RNA transcription + 0.00309647 TPP + 0.200831 L-Asparagine + 0.0250106 Bactoprenyl diphosphate + 0.179456 L-Serine + 0.219088 L-Glutamine + DNA replication + 0.00309647 Riboflavin + 0.00309647 Ca2+ + 0.0160207 dCTP + 0.00309647 Fe2+ + 0.010648 Anteisoheptadecanoylcardiolipin (B. subtilis) + 0.00309647 GSH + 0.00309647 Pyridoxal phosphate + 0.00309647 NAD + 0.00309647 Calomide + 0.00309647 Menaquinone 8 + 0.0160207 TTP + 0.00309647 Co2+ + 0.00309647 K+ + 0.0160207 dATP + 0.00309647 Ubiquinone-8 + 40.1102 ATP + 0.00309647 fe3 + 0.00309647 ACP + 0.00309647 S-Adenosyl-L-methionine + 0.0841036 CTP + 0.010648 phosphatidylethanolamine dioctadecanoyl + 0.246697 L-Arginine + 0.00309647 Heme + 0.219088 L-Glutamate => 40 ADP + 0.0250106 Peptidoglycan polymer (n-1 subunits) + 0.00309647 Dimethylbenzimidazole + 40 H+ + 0.00309647 Cobinamide + 0.00309647 apo-ACP + Biomass + 0.484601 PPi + 39.9969 Phosphate